Pyruvate metabolism in Prevotella loescheii DSM 19665 JCM 12249 ATCC 15930
Subsystem of EMBL GEMs Prevotella loescheii DSM 19665 JCM 12249 ATCC 15930, a genome-scale metabolic model of Prevotella loescheii DSM 19665 JCM 12249 ATCC 15930. It holds 5 reactions and 5 genes.
The model file names no subsystems; reactions are grouped by the subsystem or pathway that their identifiers have in BiGG, VMH, KEGG or MetaCyc, so a group may be only a fragment of its pathway.

1. Acetate kinase, EC 2.7.2.15
   Acetate + ATP <=> Acetyl phosphate + ADP  (cytosol)
   Genes: F453_RS0104415

2. Phosphotransacetylase, EC 2.3.1.8
   Acetyl-CoA + Phosphate <=> Acetyl phosphate + CoA  (cytosol)
   Genes: pta

3. D-Lactaldehyde NAD+ oxidoreductase (glutathione-formylating)
   Reduced glutathione + D-Lactaldehyde + NAD+ <=> H+ + (R)-S-Lactoylglutathione + NADH  (cytosol)

4. D-lactate dehydrogenase, EC 1.1.1.28
   D-Lactate + NAD+ <=> H+ + NADH + Pyruvate  (cytosol)
   Genes: F453_RS0104990

5. Pyruvate formate lyase, EC 2.3.1.54
   CoA + Pyruvate => Acetyl-CoA + Formate  (cytosol)
   Genes: pflB or (pflB and WP_033404093.1)

Genes: F453_RS0104415, F453_RS0104990, pflB, WP_033404093.1, pta